L-tyrosine degradation V (Stickland reaction) in Isoalcanivorax pacificus
Subsystem of Alcanivorax-pacificus (paromita98/RECONSTRUCTION-OF-GENOME-SCALE-METABOLIC-MODEL), a genome-scale metabolic model of Isoalcanivorax pacificus. It holds 18 reactions and 11 genes.

1. L-Tryptophan:2-oxoglutarate aminotransferase, EC 2.6.1.1, 2.6.1.57, 2.6.1.27
   2-Oxoglutarate + L-Tryptophan <-> L-Glutamate + Indolepyruvate  (cytosol)
   Genes: NZ_CP004387_1_2312459_2313628 or NZ_CP004387_1_766804_765707

2. 5-Hydroxy-L-tryptophan:2-oxoglutarate aminotransferase, EC 2.6.1.1, 2.6.1.57, 2.6.1.27
   2-Oxoglutarate + 5-Hydroxy-L-tryptophan <-> L-Glutamate + 5-Hydroxyindolepyruvate  (cytosol)
   Genes: NZ_CP004387_1_2312459_2313628 or NZ_CP004387_1_766804_765707

3. Indolelactate:NAD+ oxidoreductase, EC 1.1.1.110, 1.1.1.222
   NAD + Indolelactate <-> H+ + NADH + Indolepyruvate  (cytosol)

4. Phenyllactate:NAD+ oxidoreductase, EC 1.1.1.110, 1.1.1.222
   NAD + PLCT <-> H+ + NADH + Phenylpyruvate  (cytosol)

5. Phenyllactate:NADP+ oxidoreductase, EC 1.1.1.110, 1.1.1.222
   NADP + PLCT <-> H+ + NADPH + Phenylpyruvate  (cytosol)

6. 4-hydroxyphenyllactate:NAD+ oxidoreductase, EC 1.1.1.110, 1.1.1.222
   NAD + HPL <-> H+ + NADH + p-hydroxyphenylpyruvate  (cytosol)

7. (R)-3-(4-hydroxyphenyl)lactate:NAD+ 2-oxidoreductase, EC 1.1.1.110, 1.1.1.222
   NAD + (R)-3-(4-Hydroxyphenyl)lactate <-> H+ + NADH + p-hydroxyphenylpyruvate  (cytosol)

8. 4-Hydroxyphenyllactate:NADP+ oxidoreductase, EC 1.1.1.110, 1.1.1.222
   NADP + HPL <-> H+ + NADPH + p-hydroxyphenylpyruvate  (cytosol)

9. (R)-3-(4-hydroxyphenyl)lactate:NADP+ 2-oxidoreductase, EC 1.1.1.110, 1.1.1.222
   NADP + (R)-3-(4-Hydroxyphenyl)lactate <-> H+ + NADPH + p-hydroxyphenylpyruvate  (cytosol)

10. (E)-cinnamoyl-CoA:(R)-phenyllactate CoA-transferase, EC 2.8.3.17
   H+ + PLCT + Cinnamoyl-CoA -> (E)-Cinnamate + (R)-Phenyllactyl-CoA  (cytosol)

11. 3-(aryl)acrylate reductase, EC 1.3.8.15
   (E)-Cinnamate + ETF-Reduced -> H+ + ETF-Oxidized + Phenylpropanoate  (cytosol)
   Genes: NZ_CP004387_1_1486070_1487230 or NZ_CP004387_1_1494257_1495345 or NZ_CP004387_1_1655092_1656213 or NZ_CP004387_1_1928012_1926861 or NZ_CP004387_1_21444_22580 or NZ_CP004387_1_2839150_2838017 or NZ_CP004387_1_3649674_3650813 or NZ_CP004387_1_369686_368481 or NZ_CP004387_1_984489_985610

12. (R)-3-(aryl)lactoyl-CoA dehydratase, EC 4.2.1.175
   (R)-Phenyllactyl-CoA -> H2O + H+ + Cinnamoyl-CoA  (cytosol)

13. (R)-3-(aryl)lactoyl-CoA dehydratase, EC 4.2.1.175
   (R)-3-(indol-3-yl)lactoyl-CoA -> H2O + (E)-3-(indol-3-yl)acryloyl-CoA  (cytosol)

14. 3-(aryl)acryloyl-CoA:(R)-3-(aryl)lactate CoA-transferase, EC 2.8.3.17
   Indolelactate + (E)-3-(indol-3-yl)acryloyl-CoA <-> (R)-3-(indol-3-yl)lactoyl-CoA + (2E)-3-(1H-indol-3-yl)prop-2-enoate  (cytosol)

15. 3-(aryl)acrylate reductase, EC 1.3.8.15
   ETF-Reduced + (2E)-3-(1H-indol-3-yl)prop-2-enoate -> H+ + ETF-Oxidized + 3-(1H-indol-3-yl)propanoate  (cytosol)
   Genes: NZ_CP004387_1_1486070_1487230 or NZ_CP004387_1_1494257_1495345 or NZ_CP004387_1_1655092_1656213 or NZ_CP004387_1_1928012_1926861 or NZ_CP004387_1_21444_22580 or NZ_CP004387_1_2839150_2838017 or NZ_CP004387_1_3649674_3650813 or NZ_CP004387_1_369686_368481 or NZ_CP004387_1_984489_985610

16. (R)-3-(aryl)lactoyl-CoA dehydratase, EC 4.2.1.175
   (2R)-2-hydroxy-3-(4-hydroxyphenyl)propanoyl-CoA -> H2O + 4-Coumaroyl-CoA  (cytosol)

17. 3-(aryl)acryloyl-CoA:(R)-3-(aryl)lactate CoA-transferase, EC 2.8.3.17
   4-Coumaroyl-CoA + (R)-3-(4-Hydroxyphenyl)lactate <-> 4-Coumarate + (2R)-2-hydroxy-3-(4-hydroxyphenyl)propanoyl-CoA  (cytosol)

18. 3-(aryl)acrylate reductase, EC 1.3.8.15
   4-Coumarate + ETF-Reduced -> H+ + ETF-Oxidized + Phloretate  (cytosol)
   Genes: NZ_CP004387_1_1486070_1487230 or NZ_CP004387_1_1494257_1495345 or NZ_CP004387_1_1655092_1656213 or NZ_CP004387_1_1928012_1926861 or NZ_CP004387_1_21444_22580 or NZ_CP004387_1_2839150_2838017 or NZ_CP004387_1_3649674_3650813 or NZ_CP004387_1_369686_368481 or NZ_CP004387_1_984489_985610

Genes: NZ_CP004387_1_2312459_2313628, NZ_CP004387_1_766804_765707, NZ_CP004387_1_1486070_1487230, NZ_CP004387_1_1494257_1495345, NZ_CP004387_1_1655092_1656213, NZ_CP004387_1_1928012_1926861, NZ_CP004387_1_21444_22580, NZ_CP004387_1_2839150_2838017, NZ_CP004387_1_3649674_3650813, NZ_CP004387_1_369686_368481, NZ_CP004387_1_984489_985610